Model Exported from COBRA Toolbox (emilpaulitz/PCM): MetaCyc:2-carboxy-1,4-naphthoquinol biosynthesis
Organism: an organism or community that the file does not name
7 reactions and 4 genes.

1. chorismate hydroxymutase, EC 5.4.4.2
   2 H+, proton + Chorismate <=> Isochorismate  (chloroplast)
   Genes: At1g18870 or At1g74710
   Rhea 18985, 18986; KEGG R01717; MetaNetX MNXR100784

2. 2-succinyl-5-enolpyruvyl-6-hydroxy-3-cyclohexene-1-carboxylate synthase, EC 2.2.1.9
   alpha-Ketoglutarate, 2-Oxoglutarate + 2 H+, proton + Isochorismate => CO2, carbon dioxide + 2-Succinyl-5-enolpyruvyl-6-hydroxy-3-cyclohexene-1-carboxylate  (chloroplast)
   Genes: At1g68890/At1g68900
   Rhea 25593, 25594; KEGG R08165; MetaNetX MNXR146404
   Note: Imported from aragem model, gpr from Uniprot

3. 2-succinyl-6-hydroxy-2,4-cyclohexadiene-1-carboxylate synthase, EC 4.2.99.20
   2-Succinyl-5-enolpyruvyl-6-hydroxy-3-cyclohexene-1-carboxylate => Pyruvate + H+, proton + (1R,6R)-6-Hydroxy-2-succinylcyclohexa-2,4-diene-1-carboxylate  (chloroplast)
   Genes: At1g68890/At1g68900
   Rhea 25597, 25598; KEGG R08166; MetaNetX MNXR150168
   Note: Imported from aragem model, gpr from Uniprot

4. O-succinylbenzoate:CoA ligase (AMP-forming), EC 6.2.1.26
   Adenosine 5-triphosphate + CoA + 3 H+, proton + 2-Succinylbenzoate => Diphosphate, Pyrophosphate + Adenosine 5-monophosphate + 2-Succinylbenzoyl-CoA  (chloroplast)
   Genes: At1g30520
   Rhea 17009, 17010; KEGG R04030; MetaNetX MNXR146487
   Note: Imported from aragem model, gpr from Uniprot

5. 4-(2-carboxyphenyl)-4-oxobutanoyl-CoA dehydratase (cyclizing), EC 4.1.3.36
   2-Succinylbenzoyl-CoA => H2O, water + 1,4-Dihydroxy-2-naphthoyl-CoA  (chloroplast)
   Rhea 26562, 26563; KEGG R07263; MetaNetX MNXR110946
   Note: Evidence and GPR from Uniprot or BRENDA

6. 1,4-dihydroxy-2-naphthoyl-CoA hydrolase, EC 3.1.2.28
   H2O, water + 1,4-Dihydroxy-2-naphthoyl-CoA <=> CoA + 4 H+, proton + 1,4-Dihydroxy-2-naphthoate  (chloroplast)
   Rhea 26309, 26310; KEGG R07262; MetaNetX MNXR159798

7. (1R,6R)-6-hydroxy-2-succinylcyclohexa-2,4-diene-1-carboxylate hydrolyase (2-succinylbenzoate-forming), EC 4.2.1.113
   (1R,6R)-6-Hydroxy-2-succinylcyclohexa-2,4-diene-1-carboxylate => H2O, water + 2-Succinylbenzoate  (chloroplast)
   Genes: At1g68890/At1g68900
   Rhea 10196, 10197; KEGG R04031; MetaNetX MNXR148517
   Note: Imported from aragem model, gpr from Uniprot

Genes: At1g18870, At1g74710, At1g68890/At1g68900, At1g30520